A KEGG organism pathway
Organism: Rhodovulum sp. HP10 (Prokaryotes > Bacteria > Alphaproteobacteria > Rhodovulum)
Genes are placed on KEGG's reference pathway by orthology. The organism may not use every step.

Reactions:
* Daidzin => Daidzein. Daidzin + H2O <=> Daidzein + beta-D-Glucose (R13051, EC 3.2.1.21). Catalysed by beta-glucosidase: ACK8CO_17790; beta-glucosidase: ACK8CO_00650.
* Genistin => Genistein. Genistin + H2O <=> Genistein + beta-D-Glucose (R13052, EC 3.2.1.21). Catalysed by beta-glucosidase: ACK8CO_17790; beta-glucosidase: ACK8CO_00650.
* Isoquercitrin => Quercetin. Isoquercitrin + H2O <=> Quercetin + beta-D-Glucose (R13065, EC 3.2.1.21). Catalysed by beta-glucosidase: ACK8CO_17790; beta-glucosidase: ACK8CO_00650.
* Naringenin 7-O-beta-D-glucoside => Naringenin. Naringenin 7-O-beta-D-glucoside + H2O <=> Naringenin + beta-D-Glucose (R13081, EC 3.2.1.21). Catalysed by beta-glucosidase: ACK8CO_17790; beta-glucosidase: ACK8CO_00650.

The pathway described above: Degradation of flavonoids - Rhodovulum sp. HP10
KEGG pathway rhov00946
Class: Metabolism > Biosynthesis of other secondary metabolites
